One subsystem of model_modified (SysBioChalmers/EnzymeConstrained_humanModels), a genome-scale metabolic model of Homo sapiens: 12 reactions and 15 genes.

reaction | equation | compartment | EC | gene rule | PMID
Very-Long-Chain 3-Oxoacyl Coenzyme A Synthase | H+ + heptadecanoyl-CoA + malonyl-CoA -> 3-oxononadecanoyl-CoA + CO2 + CoA | cytosol | 2.3.1.199 | ELOVL5 or ELOVL1 or ELOVL4 or ELOVL3 or ELOVL7 or ELOVL6 or ELOVL2 | 10479480
Very-Long-Chain 3-Oxoacyl Coenzyme A Reductase | 3-oxononadecanoyl-CoA + H+ + NADPH -> 3-hydroxynonadecanoyl-CoA + NADP+ | cytosol | 1.1.1.330 | HSD17B12 | 10479480
Very-Long-Chain (3R)-3-Hydroxyacyl Coenzyme A Dehydratase | 3-hydroxynonadecanoyl-CoA -> (2E)-nonadecenoyl-CoA + H2O | cytosol | 4.2.1.134 | HACD3 or HIGD2A or HACD1 or HACD4 or HACD2 | 10479480
Very-Long-Chain Enoyl Coenzyme A Reductase | (2E)-nonadecenoyl-CoA + H+ + NADPH -> NADP+ + nonadecanoyl-CoA | cytosol | 1.3.1.93 | TECR or TECRL | 10479480
Very-Long-Chain 3-Oxoacyl Coenzyme A Synthase | H+ + malonyl-CoA + nonadecanoyl-CoA -> 3-oxoheneicosanoyl-CoA + CO2 + CoA | cytosol | 2.3.1.199 | ELOVL5 or ELOVL1 or ELOVL4 or ELOVL3 or ELOVL7 or ELOVL6 or ELOVL2 | 10479480
Very-Long-Chain 3-Oxoacyl Coenzyme A Reductase | 3-oxoheneicosanoyl-CoA + H+ + NADPH -> 3-hydroxyheneicosanoyl-CoA + NADP+ | cytosol | 1.1.1.330 | HSD17B12 | 10479480
Very-Long-Chain (3R)-3-Hydroxyacyl Coenzyme A Dehydratase | 3-hydroxyheneicosanoyl-CoA -> (2E)-heneicosenoyl-CoA + H2O | cytosol | 4.2.1.134 | HACD3 or HIGD2A or HACD1 or HACD4 or HACD2 | 10479480
Very-Long-Chain Enoyl Coenzyme A Reductase | (2E)-heneicosenoyl-CoA + H+ + NADPH -> heneicosanoyl-CoA + NADP+ | cytosol | 1.3.1.93 | TECR or TECRL | 10479480
Very-Long-Chain 3-Oxoacyl Coenzyme A Synthase | H+ + heneicosanoyl-CoA + malonyl-CoA -> 3-oxotricosanoyl-CoA + CO2 + CoA | cytosol | 2.3.1.199 | ELOVL5 or ELOVL1 or ELOVL4 or ELOVL3 or ELOVL7 or ELOVL6 or ELOVL2 | 10479480
Very-Long-Chain 3-Oxoacyl Coenzyme A Reductase | 3-oxotricosanoyl-CoA + H+ + NADPH -> 3-hydroxytricosanoyl-CoA + NADP+ | cytosol | 1.1.1.330 | HSD17B12 | 10479480
Very-Long-Chain (3R)-3-Hydroxyacyl Coenzyme A Dehydratase | 3-hydroxytricosanoyl-CoA -> (2E)-tricosenoyl-CoA + H2O | cytosol | 4.2.1.134 | HACD3 or HIGD2A or HACD1 or HACD4 or HACD2 | 10479480
Very-Long-Chain Enoyl Coenzyme A Reductase | (2E)-tricosenoyl-CoA + H+ + NADPH -> NADP+ + tricosanoyl-CoA | cytosol | 1.3.1.93 | TECR | 10479480

Subsystem: Fatty acid elongation (odd-chain)